Ecoli_WT_BlockedRemoved (lasillje/MSC-Thermo): Alternate Carbon Metabolism
Organism: an organism or community that the file does not name
110 reactions.
The model file names no subsystems; reactions are grouped by the subsystem or pathway that their identifiers have in BiGG, VMH, KEGG or MetaCyc, so a group may be only a fragment of its pathway.

reaction | equation | compartment | EC | gene rule | PMID
2DGLCNRx: 2-dehydro-D-gluconate reductase (NADH) | 2-Dehydro-D-gluconate + NADH + H+ ⇌ D-Gluconate + NAD+ | cytosol | - | - | -
2DGLCNRy: 2-dehydro-D-gluconate reductase (NADPH) | 2-Dehydro-D-gluconate + NADPH + H+ ⇌ D-Gluconate + NADP+ | cytosol | 1.1.1.215 | - | -
5DGLCNR: 5-dehydro-D-gluconate reductase | 5-Dehydro-D-gluconate + NADPH + H+ ⇌ D-Gluconate + NADP+ | cytosol | 1.1.1, 1.1.1.69 | - | -
GNK: Gluconokinase | ATP C10H12N5O13P3 + D-Gluconate ⇌ 6-Phospho-D-gluconate + ADP C10H12N5O10P2 + H+ | cytosol | 2.7.1.12 | - | -
3HCINNMH: 3-hydroxycinnamate hydroxylase | 3-hydroxycinnamic acid + NADH + O2 + 0.95576 H+ ⇌ 2,3-dihydroxicinnamic acid + H2O + NAD+ | cytosol | 1.14.13.127 | - | -
DHCINDO: 2,3-dihydroxycinnamate 1,2-dioxygenase | 2,3-dihydroxicinnamic acid + O2 ⇌ 2-hydroxy-6-ketononatrienedioate + 0.84056 H+ | cytosol | 1.13.11.16 | - | -
HKNTDH: 2-hydroxy-6-ketononotrienedioate hydrolase | H2O + 2-hydroxy-6-ketononatrienedioate ⇌ Fumarate + 2-Oxopent-4-enoate + H+ | cytosol | 3.7.1.14 | - | -
HKNDDH: 2-hydroxy-6-ketonona-2,4-dienedioic acid hydrolase | H2O + 2-Hydroxy-6-oxonona-2,4-diene-1,9-dioate ⇌ 2-Oxopent-4-enoate + Succinate + H+ | cytosol | 3.7.1.14 | - | -
OP4ENH: 2-oxopent-4-enoate hydratase | H2O + 2-Oxopent-4-enoate ⇌ 4-Hydroxy-2-oxopentanoate | cytosol | 4.2.1.80 | - | -
HOPNTAL: 4-hydroxy-2-oxopentanoate aldolase | 4-Hydroxy-2-oxopentanoate ⇌ Acetaldehyde + Pyruvate | cytosol | 4.1.2, 4.1.2.n4, 4.1.3.39 | - | -
ALDD2x: Aldehyde dehydrogenase (acetaldehyde, NAD) | Acetaldehyde + H2O + NAD+ ⇌ Acetate + NADH + 2 H+ | cytosol | 1.2.1.3, 1.2.1.5 | - | -
ACACCT: Acetyl-CoA:acetoacetyl-CoA transferase | Acetoacetate + Acetyl-CoA ⇌ Acetoacetyl-CoA + Acetate | cytosol | 2.8.3.8, 2.8.3.9 | - | -
FAO4: Fatty acid oxidation (Butanoyl-CoA ) | Butanoyl-CoA + FAD + H2O + NAD+ ⇌ Acetoacetyl-CoA + FADH2 + NADH | cytosol | - | - | -
AGDC: N-acetylglucosamine-6-phosphate deacetylase | N-Acetyl-D-glucosamine 6-phosphate + H2O ⇌ Acetate + D-Glucosamine 6-phosphate + 0.64965 H+ | cytosol | 3.5.1.25 | - | -
BUTCT: Acetyl-CoA:butyrate-CoA transferase | Acetyl-CoA + Butyrate (n-C4:0) ⇌ Acetate + Butanoyl-CoA | cytosol | 2.8.3.8 | - | -
G6PDA: Glucosamine-6-phosphate deaminase | D-Glucosamine 6-phosphate + H2O + 0.541707 H+ ⇌ D-Fructose 6-phosphate + Ammonia | cytosol | 3.5.99.6 | - | -
M1PD: Mannitol-1-phosphate 5-dehydrogenase | D-Mannitol 1-phosphate + NAD+ ⇌ D-Fructose 6-phosphate + NADH + H+ | cytosol | 1.1.1.17 | - | -
MAN6PI: Mannose-6-phosphate isomerase | D-Mannose 6-phosphate ⇌ D-Fructose 6-phosphate | cytosol | 5.3.1.8 | - | -
SBTPD: Sorbitol-6-phosphate dehydrogenase | NAD+ + D-Sorbitol 6-phosphate ⇌ D-Fructose 6-phosphate + NADH + H+ | cytosol | 1.1.1.140 | - | -
DRPA: Deoxyribose-phosphate aldolase | 2-Deoxy-D-ribose 5-phosphate ⇌ Acetaldehyde + Glyceraldehyde 3-phosphate | cytosol | 4.1.2.4 | - | -
DDPGALA: 2-dehydro-3-deoxy-6-phosphogalactonate aldolase | 2-Dehydro-3-deoxy-D-galactonate 6-phosphate ⇌ Glyceraldehyde 3-phosphate + Pyruvate | cytosol | 4.1.2.21, 4.1.2.55 | - | -
TGBPA: Tagatose-bisphosphate aldolase | tagdp-D + 0.125657 H+ ⇌ Dihydroxyacetone phosphate + Glyceraldehyde 3-phosphate | cytosol | 4.1.2.40 | - | -
DHAPT: Dihydroxyacetone phosphotransferase | Dihydroxyacetone + Phosphoenolpyruvate ⇌ Dihydroxyacetone phosphate + Pyruvate | cytosol | 2.7.1.121 | - | -
FCLPA: L-fuculose 1-phosphate aldolase | L-Fuculose 1-phosphate ⇌ Dihydroxyacetone phosphate + lald-L | cytosol | 4.1.2.17 | - | -
G3PD2: Glycerol-3-phosphate dehydrogenase (NADP) | Glycerol 3-phosphate + NADP+ ⇌ Dihydroxyacetone phosphate + NADPH + H+ | cytosol | 1.1.1.94 | - | -
RMPA: Rhamnulose-1-phosphate aldolase | L-Rhamnulose 1-phosphate ⇌ Dihydroxyacetone phosphate + lald-L | cytosol | 4.1.2.19 | - | -
ACNML: N-Acetylneuraminate lyase | N-Acetylneuraminate ⇌ N-Acetyl-D-mannosamine + Pyruvate | cytosol | 4.1.3.3 | - | -
AMANK: N-acetyl-D-mannosamine kinase | N-Acetyl-D-mannosamine + ATP C10H12N5O13P3 ⇌ N-Acetyl-D-mannosamine 6-phosphate + ADP C10H12N5O10P2 + H+ | cytosol | 2.7.1.60 | - | -
GLCRAL: 5-dehydro-4-deoxyglucarate aldolase | 5-Dehydro-4-deoxy-D-glucarate ⇌ 2-Hydroxy-3-oxopropanoate + Pyruvate | cytosol | 4.1.2.20 | - | -
HPYRI: Hydroxypyruvate isomerase | Hydroxypyruvate ⇌ 2-Hydroxy-3-oxopropanoate | cytosol | 5.3.1.22 | - | -
MCITL2: Methylisocitrate lyase | Methylisocitrate ⇌ Pyruvate + Succinate | cytosol | 4.1.3.30 | - | -
PPCSCT: Propanoyl-CoA: succinate CoA-transferase | Propanoyl-CoA + Succinate ⇌ Propionate (n-C3:0) + Succinyl-CoA | cytosol | 2.8.3.1 | - | -
ACCOAL: Acetate-CoA ligase (ADP-forming) | ATP C10H12N5O13P3 + CoA + Propionate (n-C3:0) ⇌ ADP C10H12N5O10P2 + Phosphate + Propanoyl-CoA | cytosol | 6.2.1.13 | - | -
MCITS: 2-methylcitrate synthase | H2O + Oxaloacetate + Propanoyl-CoA ⇌ 2-Methylcitrate + CoA + H+ | cytosol | 2.3.3.5 | - | -
MCITD: 2-methylcitrate dehydratase | 2-Methylcitrate ⇌ Cis-2-Methylaconitate + H2O | cytosol | 4.2.1.79 | - | -
MMCD: Methylmalonyl-CoA decarboxylase | (S)-Methylmalonyl-CoA + H2O ⇌ co2tot + Propanoyl-CoA | cytosol | 4.1.1.41, 4.1.1.9 | - | -
OBTFL: 2-Oxobutanoate formate lyase | 2-Oxobutanoate + CoA ⇌ Formate + Propanoyl-CoA | cytosol | 2.3.1, 2.3.1.54 | - | -
PTA2: Phosphate acetyltransferase | Phosphate + Propanoyl-CoA ⇌ CoA + Propanoyl phosphate | cytosol | 2.3.1.222, 2.3.1.8 | - | -
PPAKr: Propionate kinase | ADP C10H12N5O10P2 + Propanoyl phosphate ⇌ ATP C10H12N5O13P3 + Propionate (n-C3:0) | cytosol | 2.7.2.15 | - | -
MMM2: Methylmalonyl-CoA mutase | Succinyl-CoA ⇌ (R)-Methylmalonyl-CoA | cytosol | 5.4.99.2 | - | -
MME: Methylmalonyl-CoA epimerase | (R)-Methylmalonyl-CoA ⇌ (S)-Methylmalonyl-CoA | cytosol | 5.1.99.1 | - | -
3HPPPNH: 3-(3-hydroxy-phenyl)propionate hydroxylase | 3-(3-hydroxy-phenyl)propionate + NADH + O2 + 0.937936 H+ ⇌ 3-(2,3-Dihydroxyphenyl)propanoate + H2O + NAD+ | cytosol | 1.14.13.127 | - | -
DHPPD: 2,3-dihydroxyphenylpropionate dehydrogenase | Cis-3-(3-carboxyethyl)-3,5-cyclohexadiene-1,2-diol + NAD+ ⇌ 3-(2,3-Dihydroxyphenyl)propanoate + NADH + 1.16854 H+ | cytosol | 1.3.1.87 | - | -
HPPPNDO: 2,3-dihydroxypheylpropionate 1,2-dioxygenase | 3-(2,3-Dihydroxyphenyl)propanoate + O2 ⇌ 2-Hydroxy-6-oxonona-2,4-diene-1,9-dioate + 0.831458 H+ | cytosol | 1.13.11.16 | - | -
A5PISO: Arabinose-5-phosphate isomerase | ru5p-D ⇌ D-Arabinose 5-phosphate | cytosol | 5.3.1.13 | - | -
ALCD19: Alcohol dehydrogenase (glycerol) | D-Glyceraldehyde + NADH + H+ ⇌ Glycerol + NAD+ | cytosol | 1.1.1.21, 1.1.1.72 | - | -
GLYCDx: Glycerol dehydrogenase | Glycerol + NAD+ ⇌ Dihydroxyacetone + NADH + H+ | cytosol | 1.1.1.6 | - | -
GLYK: Glycerol kinase | ATP C10H12N5O13P3 + Glycerol ⇌ ADP C10H12N5O10P2 + Glycerol 3-phosphate + H+ | cytosol | 2.7.1.30 | - | -
ALTRH: Altronate hydrolase | D-Altronate ⇌ 2-Dehydro-3-deoxy-D-gluconate + H2O | cytosol | 4.2.1.7 | - | -
DDGLK: 2-dehydro-3-deoxygluconokinase | 2-Dehydro-3-deoxy-D-gluconate + ATP C10H12N5O13P3 ⇌ 2-Dehydro-3-deoxy-D-gluconate 6-phosphate + ADP C10H12N5O10P2 + H+ | cytosol | 2.7.1.178, 2.7.1.45 | - | -
MNNH: D-mannonate hydrolyase | D-Mannonate ⇌ 2-Dehydro-3-deoxy-D-gluconate + H2O | cytosol | 4.2.1.8 | - | -
ARAI: L-arabinose isomerase | arab-L ⇌ rbl-L | cytosol | 5.3.1.4, 5.3.1.5 | - | -
DKGLCNR1: 2,5-diketo-D-gluconate reductase | 2,5-diketo-D-gluconate + NADPH + H+ ⇌ 2-Dehydro-L-gulonate + NADP+ | cytosol | - | - | -
2DGULRx: 2-dehydro-L-gulonate reductase (NADH) | 2-Dehydro-L-gulonate + NADH + H+ ⇌ idon-L + NAD+ | cytosol | - | - | -
2DGULRy: 2-dehydro-L-gulonate reductase (NADPH) | 2-Dehydro-L-gulonate + NADPH + H+ ⇌ idon-L + NADP+ | cytosol | - | - | -
IDOND: L-idonate 5-dehydrogenase | 5-Dehydro-D-gluconate + NADH + H+ ⇌ idon-L + NAD+ | cytosol | 1.1.1.264, 1.1.1.366 | - | -
IDOND2: L-indonate 5-dehydrogenase (NADP) | 5-Dehydro-D-gluconate + NADPH + H+ ⇌ idon-L + NADP+ | cytosol | 1.1.1.264 | - | -
DKGLCNR2x: 2,5-diketo-D-gluconate reductase (NADH) | 2,5-diketo-D-gluconate + NADH + H+ ⇌ 5-Dehydro-D-gluconate + NAD+ | cytosol | - | - | -
DKGLCNR2y: 2,5-diketo-D-gluconate reductase (NADPH) | 2,5-diketo-D-gluconate + NADPH + H+ ⇌ 5-Dehydro-D-gluconate + NADP+ | cytosol | 1.1.1, 1.1.1.215 | - | -
FCI: L-fucose isomerase | fuc-L ⇌ fcl-L | cytosol | 5.3.1.3 | - | -
FCLK: L-fuculokinase | ATP C10H12N5O13P3 + fcl-L ⇌ ADP C10H12N5O10P2 + L-Fuculose 1-phosphate + H+ | cytosol | 2.7.1.51 | - | -
FFSD: Beta-fructofuranosidase | H2O + Sucrose 6-phosphate ⇌ D-Fructose + D-Glucose 6-phosphate | cytosol | 3.2.1.26 | - | -
PGMT: Phosphoglucomutase | D-Glucose 1-phosphate ⇌ D-Glucose 6-phosphate | cytosol | 5.4.2.2, 5.4.2.5, 5.4.2.8 | - | -
TRE6PH: Trehalose-6-phosphate hydrolase | H2O + Alpha,alpha'-Trehalose 6-phosphate ⇌ D-Glucose 6-phosphate + glc-D | cytosol | 3.2.1.122, 3.2.1.93 | - | -
TRE6PS: Alpha,alpha-trehalose-phosphate synthase (UDP-forming) | D-Glucose 6-phosphate + UDPglucose ⇌ Alpha,alpha'-Trehalose 6-phosphate + UDP C9H11N2O12P2 + H+ | cytosol | 2.4.1.15 | - | -
TRE6PP: Trehalose-phosphatase | H2O + Alpha,alpha'-Trehalose 6-phosphate ⇌ Phosphate + Trehalose | cytosol | 3.1.3.12 | - | -
TREH: Alpha,alpha-trehalase | H2O + Trehalose ⇌ 2 glc-D | cytosol | 3.2.1.28 | - | -
AMALT1: Amylomaltase (maltotriose) | Maltose C12H22O11 + Maltotriose C18H32O16 ⇌ glc-D + Maltotetraose | cytosol | 2.4.1.25 | - | -
AMALT2: Amylomaltase (maltotetraose) | Maltose C12H22O11 + Maltotetraose ⇌ glc-D + Maltopentaose | cytosol | 2.4.1.25 | - | -
AMALT3: Amylomaltase (maltopentaose) | Maltose C12H22O11 + Maltopentaose ⇌ glc-D + Maltohexaose | cytosol | 2.4.1.25 | - | -
AMALT4: Amylomaltase (maltohexaose) | Maltose C12H22O11 + Maltohexaose ⇌ glc-D + Maltoheptaose | cytosol | 2.4.1.25 | - | -
GALS3: A-galactosidase (melibiose) | H2O + Melibiose C12H22O11 ⇌ D-Galactose + glc-D | cytosol | 3.2.1.22 | - | -
GALKr: Galactokinase | ATP C10H12N5O13P3 + D-Galactose ⇌ ADP C10H12N5O10P2 + Alpha-D-Galactose 1-phosphate + H+ | cytosol | 2.7.1.6 | - | -
UGLT: UDPglucose--hexose-1-phosphate uridylyltransferase | Alpha-D-Galactose 1-phosphate + UDPglucose ⇌ D-Glucose 1-phosphate + UDPgalactose | cytosol | 2.7.7.12 | - | -
MLTP1: Maltodextrin phosphorylase (maltopentaose) | Maltopentaose + Phosphate ⇌ D-Glucose 1-phosphate + Maltotetraose | cytosol | 2.4.1.1 | - | -
MLTP2: Maltodextrin phosphorylase (maltohexaose) | Maltohexaose + Phosphate ⇌ D-Glucose 1-phosphate + Maltopentaose | cytosol | 2.4.1.1 | - | -
MLTP3: Maltodextrin phosphorylase (maltoheptaose) | Maltoheptaose + Phosphate ⇌ D-Glucose 1-phosphate + Maltohexaose | cytosol | 2.4.1.1 | - | -
MLTG4: Maltodextrin glucosidase (maltohexaose) | H2O + Maltohexaose ⇌ glc-D + Maltopentaose | cytosol | 3.2.1.20 | - | -
LACZ: B-galactosidase | H2O + Lactose C12H22O11 ⇌ D-Galactose + glc-D | cytosol | 3.2.1.108, 3.2.1.23 | - | -
MLTG1: Maltodextrin glucosidase (maltotriose) | H2O + Maltotriose C18H32O16 ⇌ glc-D + Maltose C12H22O11 | cytosol | 3.2.1.20 | - | -
MLTG2: Maltodextrin glucosidase (maltotetraose) | H2O + Maltotetraose ⇌ glc-D + Maltotriose C18H32O16 | cytosol | - | - | -
MLTG3: Maltodextrin glucosidase (maltopentaose) | H2O + Maltopentaose ⇌ glc-D + Maltotetraose | cytosol | 3.2.1.20, 3.2.1.74 | - | -
MLTG5: Maltodextrin glucosidase (maltoheptaose) | H2O + Maltoheptaose ⇌ glc-D + Maltohexaose | cytosol | 3.2.1.20 | - | -
UDPG4E: UDPglucose 4-epimerase | UDPglucose ⇌ UDPgalactose | cytosol | 5.1.3.2 | - | -
FRUK: Fructose-1-phosphate kinase | ATP C10H12N5O13P3 + D-Fructose 1-phosphate ⇌ ADP C10H12N5O10P2 + D-Fructose 1,6-bisphosphate + 1.12566 H+ | cytosol | 2.7.1.56 | - | -
GALCTD: Galactarate dehydratase | galct-D ⇌ 5-Dehydro-4-deoxy-D-glucarate + H2O | cytosol | 4.2.1.42 | - | -
GLCRD: Glucarate dehydratase | D-Glucarate ⇌ 5-Dehydro-4-deoxy-D-glucarate + H2O | cytosol | 4.2.1.40 | - | -
GALCTND: Galactonate dehydratase | galctn-D ⇌ 2-Dehydro-3-deoxy-D-galactonate + H2O | cytosol | 4.2.1.140, 4.2.1.6 | - | -
DDGALK: 2-dehydro-3-deoxygalactonokinase | 2-Dehydro-3-deoxy-D-galactonate + ATP C10H12N5O13P3 ⇌ 2-Dehydro-3-deoxy-D-galactonate 6-phosphate + ADP C10H12N5O10P2 + H+ | cytosol | 2.7.1.178, 2.7.1.58 | - | -
GLTPD: Galactitol-1-phosphate dehydrogenase | Galactitol 1-phosphate + NAD+ ⇌ NADH + tag6p-D + H+ | cytosol | 1.1.1.251, 1.1.1. | - | -
GLYCTO2: Glycolate oxidase | Glycolate C2H3O3 + Ubiquinone-8 ⇌ Glyoxylate + Ubiquinol-8 | cytosol | - | - | -
GLYCTO3: Glycolate oxidase | Glycolate C2H3O3 + Menaquinone 8 ⇌ Glyoxylate + Menaquinol 8 | cytosol | - | - | -
GLYCTO4: Glycolate oxidase | 2-Demethylmenaquinone 8 + Glycolate C2H3O3 ⇌ 2-Demethylmenaquinol 8 + Glyoxylate + 0.108272 H+ | cytosol | - | - | -
GUI1: Glucuronate isomerase (D-glucuronate) | D-Glucuronate ⇌ D-Fructuronate | cytosol | 5.3.1.12 | - | -
MANAO: Mannonate oxidoreductase | D-Mannonate + NAD+ ⇌ D-Fructuronate + NADH + H+ | cytosol | 1.1.1.57 | - | -
GUI2: Glucuronate isomerase (D-galacturonate) | D-Galacturonate ⇌ D-Tagaturonate | cytosol | 5.3.1.12 | - | -
TAGURr: Tagaturonate reductase | D-Altronate + NAD+ ⇌ NADH + D-Tagaturonate + H+ | cytosol | 1.1.1.58 | - | -
HPYRRx: Hydroxypyruvate reductase (NADH) | Hydroxypyruvate + NADH + H+ ⇌ (R)-Glycerate + NAD+ | cytosol | 1.1.1.26, 1.1.1.29, 1.1.1.81 | - | -
HPYRRy: Hydroxypyruvate reductase (NADPH) | Hydroxypyruvate + NADPH + H+ ⇌ (R)-Glycerate + NADP+ | cytosol | 1.1.1, 1.1.1.79, 1.1.1.81 | - | -
PPM: Phosphopentomutase | Alpha-D-Ribose 1-phosphate ⇌ Alpha-D-Ribose 5-phosphate | cytosol | 5.4.2, 5.4.2.2, 5.4.2.7 | - | -
RBK: Ribokinase | ATP C10H12N5O13P3 + rib-D ⇌ ADP C10H12N5O10P2 + Alpha-D-Ribose 5-phosphate + H+ | cytosol | 2.7.1.15 | - | -
PPM2: Phosphopentomutase 2 (deoxyribose) | 2-Deoxy-D-ribose 1-phosphate ⇌ 2-Deoxy-D-ribose 5-phosphate | cytosol | 5.4.2.7 | - | -
PPPNDO: Phenylpropanoate Dioxygenase | NADH + O2 + Phenylpropanoate + H+ ⇌ Cis-3-(3-carboxyethyl)-3,5-cyclohexadiene-1,2-diol + NAD+ | cytosol | 1.14.12.19 | - | -
RBP4E: L-ribulose-phosphate 4-epimerase | ru5p-L ⇌ xu5p-D | cytosol | 5.1.3.4 | - | -
XYLK: Xylulokinase | ATP C10H12N5O13P3 + xylu-D ⇌ ADP C10H12N5O10P2 + xu5p-D + H+ | cytosol | 2.7.1.17 | - | -
RMI: L-rhamnose isomerase | L-Rhamnose ⇌ L-Rhamnulose | cytosol | 5.3.1.14 | - | -
RMK: Rhamnulokinase | ATP C10H12N5O13P3 + L-Rhamnulose ⇌ ADP C10H12N5O10P2 + L-Rhamnulose 1-phosphate + H+ | cytosol | 2.7.1.5 | - | -
TARTD: L(+)-tartrate dehydratase | tartr-L ⇌ H2O + Oxaloacetate | cytosol | 4.2.1.32 | - | -
XYLI1: Xylose isomerase | xyl-D ⇌ xylu-D | cytosol | 5.3.1.5 | - | -
12PPDt: S-Propane-1,2-diol facilitated transport | (S)-Propane-1,2-diol [extracellular space] ⇌ (S)-Propane-1,2-diol [cytosol] | several | - | - | -